One subsystem of Achromobacter xylosoxidans GCA_001299155.1 (cristalzucsd/Achromobacter_xylosoxidans), a genome-scale metabolic model of Achromobacter xylosoxidans: 6 reactions and 8 genes.
The model file names no subsystems; reactions are grouped by the subsystem or pathway that their identifiers have in BiGG, VMH, KEGG or MetaCyc, so a group may be only a fragment of its pathway.

1. Methylglyoxal synthase, EC 4.2.3.3
   Dihydroxyacetone phosphate -> Phosphate + Methylglyoxal  (cytoplasm)
   Genes: G_CUJ07158__46__1

2. Lactoylglutathione lyase, EC 4.4.1.5
   Reduced glutathione + Methylglyoxal -> (R)-S-Lactoylglutathione  (cytoplasm)
   Genes: G_CUJ59655__46__1

3. Hydroxyacylglutathione hydrolase, EC 3.1.2.6
   (R)-S-Lactoylglutathione + H2O -> H+ + Reduced glutathione + D-Lactate  (cytoplasm)
   Genes: G_CUJ56683__46__1

4. Aldose reductase (methylglyoxal), EC 1.1.1.-
   H+ + Methylglyoxal + NADPH -> NADP+ + Acetol cytosol  (cytoplasm)
   Genes: G_CUI41103__46__1 or G_CUJ46258__46__1 or G_CUI48999__46__1

5. Aldose reductase (methylglyoxal) (nadh)
   H+ + Methylglyoxal + NADH -> NAD+ + Acetol cytosol  (cytoplasm)
   Genes: G_CUI45218__46__1

6. D-Lactaldehyde:NAD+ 1-oxidoreductase, EC 1.1.1.79, 1.1.1.78
   H+ + Methylglyoxal + NADH -> NAD+ + D-Lactaldehyde  (cytoplasm)
   Genes: G_CUJ31797__46__1

Subsystem: Methylglyoxal Metabolism